One subsystem of Path2Models BMID000000140793, a genome-scale metabolic model of Methylibium petroleiphilum (strain PM1): 60 reactions and 83 genes.
The model assigns no subsystems; reactions are grouped by the KEGG pathway of their KEGG reaction, so a group may be only a fragment of its pathway. Arrows are two-way because the pipeline did not curate directions.

- UDP + ADP <-> ATP + UMP(2-) in the intracellular. ATP:UMP phosphotransferase (EC 2.7.4.14, 2.7.4.22, 2.7.4.25, 2.7.4.4), encoded by Mpe_A1977 or MetaCyc_GHBE_2003_MONOMER. KEGG R00158.
- uracil + 5-phosphoribosyl diphosphate <-> diphosphate(3-) + UMP(2-) in the intracellular. UMP:diphosphate phospho-alpha-D-ribosyltransferase (EC 2.4.2.9), encoded by Mpe_A0707 or Mpe_A1818 or MetaCyc_GHBE_715_MONOMER or MetaCyc_GHBE_1840_MONOMER. KEGG R00966.
- orotate + 5-phosphoribosyl diphosphate <-> diphosphate(3-) + orotidine 5'-phosphate(3-) in the intracellular. Orotidine-5'-phosphate:diphosphate phospho-alpha-D-ribosyl-transferase (EC 2.4.2.10), encoded by Mpe_A0088 or MetaCyc_GHBE_88_MONOMER. KEGG R01870.
- H(+) + orotidine 5'-phosphate(3-) <-> CO(2) + UMP(2-) in the intracellular. orotidine-5'-phosphate carboxy-lyase (UMP-forming) (EC 4.1.1.23), encoded by Mpe_A3625 or MetaCyc_GHBE_3670_MONOMER. KEGG R00965.
- H2O + UMP(2-) <-> uridine + phosphate in the intracellular. Uridine 5'-monophosphate phosphohydrolase (EC 3.1.3.1, 3.1.3.2, 3.1.3.25, 3.1.3.31, 3.1.3.5, 3.1.4.16), encoded by Mpe_A1252 or Mpe_A3141. KEGG R00963.
- H(+) + H2O + cytidine <-> NH4(+) + uridine in the intracellular. Cytidine aminohydrolase (EC 3.5.4.5), encoded by Mpe_A0536 or MetaCyc_GHBE_543_MONOMER. KEGG R01878.
- H(+) + H2O + CTP(3-) <-> UTP (3-) + NH4(+) in the intracellular. CTP aminohydrolase (EC 3.5.4.13), encoded by Mpe_A1177 or Mpe_B0168. KEGG R00568.
- 2 H(+) + CTP(3-) + ADP + phosphate <-> UTP (3-) + NH4(+) + ATP in the intracellular. UTP:ammonia ligase (ADP-forming) (EC 6.3.4.2), encoded by Mpe_A2845 or Mpe_B0218. KEGG R00571.
- H(+) + H2O + dCTP(3-) <-> NH4(+) + dUTP(3-) in the intracellular. dCTP aminohydrolase (EC 3.5.4.13, 3.5.4.14), encoded by Mpe_A1177 or Mpe_B0168 or MetaCyc_GHBE_4041_MONOMER or MetaCyc_GHBE_1188_MONOMER. KEGG R02325.
- H2O + dUTP(3-) <-> H(+) + diphosphate(3-) + dUMP in the intracellular. dUTP nucleotidohydrolase (EC 3.6.1.19, 3.6.1.23), encoded by Mpe_A2570 or Mpe_B0284 or Mpe_A2704 or MetaCyc_GHBE_4155_MONOMER or MetaCyc_GHBE_2601_MONOMER. KEGG R02100.
- H(+) + H2O + dCMP(2-) <-> NH4(+) + dUMP in the intracellular. dCMP aminohydrolase (EC 3.5.4.12, 3.5.4.14), encoded by Mpe_A1200 or Mpe_B0197 or MetaCyc_GHBE_4068_MONOMER or MetaCyc_GHBE_1213_MONOMER. KEGG R01663.
- dUDP + ADP <-> dUMP + ATP in the intracellular. ATP:dUMP phosphotransferase (EC 2.7.4.14, 2.7.4.22, 2.7.4.25, 2.7.4.4, 2.7.4.9, 2.7.4.-), encoded by Mpe_A1860 or Mpe_B0240. KEGG R02098.
- (6R)-5,10-methylenetetrahydrofolate + dUMP <-> dTMP + dihydrofolate(2-) in the intracellular. 5,10-Methylenetetrahydrofolate:dUMP C-methyltransferase (EC 2.1.1.45), encoded by Mpe_A2051 or Mpe_B0137 or MetaCyc_GHBE_4010_MONOMER or MetaCyc_GHBE_1882_MONOMER or MetaCyc_GHBE_2078_MONOMER. KEGG R02101.
- dTDP + ADP <-> dTMP + ATP in the intracellular. ATP:dTMP phosphotransferase (EC 2.7.4.12, 2.7.4.9), encoded by Mpe_A1860 or Mpe_B0240 or MetaCyc_GHBE_4111_MONOMER. KEGG R02094.
- H2O + dTMP <-> thymidine + phosphate in the intracellular. Thymidylate 5'-phosphohydrolase (EC 3.1.3.35, 3.1.3.5), encoded by Mpe_A1252 or Mpe_A3141. KEGG R01569.
- H(+) + dTMP + ADP <-> ATP + thymidine in the intracellular. ATP:thymidine 5'-phosphotransferase (EC 2.7.1.21), no gene assigned. KEGG R01567.
- thymidine + phosphate <-> thymine + 2-deoxy-alpha-D-ribose 1-phosphate(2-) in the intracellular. thymidine:phosphate deoxy-alpha-D-ribosyltransferase (EC 2.4.2.2, 2.4.2.4), no gene assigned. KEGG R01570.
- H(+) + H2O + 2'-deoxycytidine <-> NH4(+) + 2'-deoxyuridine in the intracellular. Deoxycytidine aminohydrolase (EC 3.5.4.14, 3.5.4.5), encoded by Mpe_A0536. KEGG R02485.
- H(+) + H2O + (Z)-3-aminoacrylate <-> NH4(+) + 3-oxopropanoate in the intracellular. R09983 (EC 3.5.1.-), no gene assigned. KEGG R09983.
- H(+) + 3-oxopropanoate + NADPH <-> NADP(+) + 3-hydroxypropanoate in the intracellular. 3-hydroxypropionate:NADP+ oxidoreductase (EC 1.1.1.-, 1.1.1.298), no gene assigned. KEGG R09289.
- H(+) + thioredoxin disulfide + NADPH <-> thioredoxin + NADP(+) in the intracellular. NADPH:oxidized-thioredoxin oxidoreductase (EC 1.6.4.5, 1.8.1.9), encoded by Mpe_A0012 or Mpe_A1118 or Mpe_A1496 or MetaCyc_GHBE_1128_MONOMER or MetaCyc_GHBE_1518_MONOMER. KEGG R02016.
- thioredoxin + UDP <-> thioredoxin disulfide + H2O + dUDP in the intracellular. 2'-Deoxyuridine 5'-diphosphate:oxidized-thioredoxin 2'-oxidoreductase (EC 1.17.4.1), encoded by Mpe_A3213 or Mpe_A3214 or Mpe_B0385 or MetaCyc_GHBE_4283_MONOMER or MetaCyc_GHBE_3250_MONOMER or MetaCyc_GHBE_3251_MONOMER. KEGG R02018.
- H(+) + ATP + dUDP <-> dUTP(3-) + ADP in the intracellular. ATP:dUDP phosphotransferase (EC 2.7.4.6), encoded by Mpe_A2000 or MetaCyc_GHBE_2027_MONOMER. KEGG R02331.
- thioredoxin + CDP <-> thioredoxin disulfide + H2O + dCDP in the intracellular. 2'-Deoxycytidine diphosphate:oxidized-thioredoxin 2'-oxidoreductase (EC 1.17.4.1), encoded by Mpe_A3213 or Mpe_A3214 or Mpe_B0385. KEGG R02024.
- H(+) + ATP + dCDP <-> dCTP(3-) + ADP in the intracellular. ATP:dCDP phosphotransferase (EC 2.7.4.6), encoded by Mpe_A2000 or MetaCyc_GHBE_2027_MONOMER. KEGG R02326.
- diphosphate(3-) + DNA <-> dCTP(3-) + DNA in the intracellular. Deoxycytidine triphosphate:DNA deoxynucleotidyltransferase (DNA-directed) (EC 2.7.7.7), encoded by Mpe_A0002 or Mpe_A0049 or Mpe_A0216 or Mpe_A1148 or Mpe_A1859 or Mpe_A1941 or Mpe_A2252 or Mpe_A2256 or Mpe_A2534 or Mpe_A3347 or Mpe_B0234. KEGG R00377.
- diphosphate(3-) + DNA <-> dTTP(3-) + DNA in the intracellular. deoxythymidine triphosphate:DNA deoxynucleotidyltransferase (DNA-directed) (EC 2.7.7.7), encoded by Mpe_A0002 or Mpe_A0049 or Mpe_A0216 or Mpe_A1148 or Mpe_A1859 or Mpe_A1941 or Mpe_A2252 or Mpe_A2256 or Mpe_A2534 or Mpe_A3347 or Mpe_B0234. KEGG R00378.
- H(+) + dTDP + ATP <-> dTTP(3-) + ADP in the intracellular. ATP:dTDP phosphotransferase (EC 2.7.4.6), encoded by Mpe_A2000 or MetaCyc_GHBE_2027_MONOMER. KEGG R02093.
- H(+) + H2O + cytosine <-> NH4(+) + uracil in the intracellular. Cytosine aminohydrolase (EC 3.5.4.1), no gene assigned. KEGG R00974.
- H(+) + (Z)-3-ureidoacrylate peracid + flavin mononucleotide <-> uracil + FMNH2 + dioxygen in the intracellular. uracil,FMNH2:oxygen oxidoreductase (uracil hydroxylating, ring-opening) (EC 1.14.99.46), no gene assigned. KEGG R09936.
- H2O + pseudouridine 5'-phosphate(2-) <-> uracil + D-ribose 5-phosphate in the intracellular. uracil hydro-lyase (adding D-ribose 5-phosphate;pseudouridine-5'-phosphate-forming) (EC 3.2.-.-, 4.2.1.70), encoded by MetaCyc_GHBE_1942_MONOMER or MetaCyc_GHBE_2188_MONOMER. KEGG R01055.
- uridine + phosphate <-> uracil + alpha-D-ribose 1-phosphate(2-) in the intracellular. Uridine:phosphate alpha-D-ribosyltransferase (EC 2.4.2.2, 2.4.2.3), no gene assigned. KEGG R01876.
- diphosphate(3-) + A 3'-phosphopolynucleotide <-> UTP (3-) + A 3'-phosphopolynucleotide in the intracellular. UTP:RNA uridylyltransferase (EC 2.7.7.48, 2.7.7.52, 2.7.7.6), encoded by Mpe_A2716 or Mpe_A3417 or Mpe_A3450 or Mpe_A3451. KEGG R00443.
- UDP + A 3'-phosphopolynucleotide <-> A 3'-phosphopolynucleotide + phosphate in the intracellular. polyribonucleotide:phosphate uridylyltransferase (EC 2.7.7.8), encoded by Mpe_A1399. KEGG R00438.
- A 3'-phosphopolynucleotide + CTP(3-) <-> diphosphate(3-) + A 3'-phosphopolynucleotide in the intracellular. CTP:RNA cytidylyltransferase (DNA-directed) (EC 2.7.7.48, 2.7.7.6), encoded by Mpe_A2716 or Mpe_A3417 or Mpe_A3450 or Mpe_A3451. KEGG R00442.
- CDP + A 3'-phosphopolynucleotide <-> A 3'-phosphopolynucleotide + phosphate in the intracellular. polyribonucleotide:phosphate cytidylyltransferase (EC 2.7.7.8), encoded by Mpe_A1399. KEGG R00440.
- H(+) + diphosphate(3-) + UMP(2-) <-> UTP (3-) + H2O in the intracellular. Uridine triphosphate pyrophosphohydrolase (EC 3.1.3.31, 3.1.4.1, 3.6.1.19, 3.6.1.23, 3.6.1.8, 3.6.1.9), encoded by Mpe_A2704. KEGG R00662.
- H(+) + UDP + ATP <-> UTP (3-) + ADP in the intracellular. ATP:UDP phosphotransferase (EC 2.7.4.6), encoded by Mpe_A2000. KEGG R00156.
- 2 H(+) + CTP(3-) + ADP + L-glutamate + phosphate <-> UTP (3-) + H2O + ATP + L-glutamine zwitterion in the intracellular. UTP:L-glutamine amido-ligase (ADP-forming) (EC 6.3.4.2), encoded by Mpe_A2845 or Mpe_B0218 or MetaCyc_GHBE_4089_MONOMER or MetaCyc_GHBE_2879_MONOMER. KEGG R00573.
- H2O + 2 ATP + L-glutamine zwitterion + bicarbonate <-> 2 H(+) + carbamoyl phosphate(2-) + 2 ADP + L-glutamate + phosphate in the intracellular. hydrogen-carbonate:L-glutamine amido-ligase (ADP-forming, carbamate-phosphorylating) (EC 6.3.5.5), encoded by Mpe_A1261 or Mpe_A1262 or MetaCyc_GHBE_1274_MONOMER or MetaCyc_GHBE_1275_MONOMER. KEGG R00575.
- H(+) + N-carbamoyl-L-aspartate(2-) + phosphate <-> carbamoyl phosphate(2-) + L-aspartate(1-) in the intracellular. carbamoyl-phosphate:L-aspartate carbamoyltransferase (EC 2.1.3.2), encoded by Mpe_A0708 or MetaCyc_GHBE_716_MONOMER. KEGG R01397.
- H(+) + H(+) + UDP + phosphate <-> UTP (3-) + H2O in the intracellular. UTP phosphohydrolase (EC 3.1.3.31, 3.1.3.8, 3.6.1.15, 3.6.1.28, 3.6.1.3, 3.6.1.39, 3.6.1.5, 3.6.1.6, 3.6.1.9, 3.6.3.44, 3.6.4.1, 3.6.4.12, 3.6.4.13, 3.6.4.2, 3.6.4.8, 3.6.4.9), no gene assigned. KEGG R00159.
- H(+) + ADP + UMP(2-) <-> uridine + ATP in the intracellular. ATP:uridine 5'-phosphotransferase (EC 2.7.1.48), no gene assigned. KEGG R00964.
- H(+) + uridine + GTP <-> H(+) + GDP(2-) + UMP(2-) in the intracellular. GTP:uridine 5'-phosphotransferase (EC 2.7.1.48), no gene assigned. KEGG R00968.
- H(+) + cytidine + GTP <-> H(+) + GDP(2-) + CMP in the intracellular. GTP:cytidine 5'-phosphotransferase (EC 2.7.1.-, 2.7.1.48), no gene assigned. KEGG R00517.
- UDP + H2O <-> H(+) + UMP(2-) + phosphate in the intracellular. UDP phosphohydrolase (EC 3.1.3.31, 3.6.1.15, 3.6.1.22, 3.6.1.42, 3.6.1.5, 3.6.1.6, 3.6.1.9, 3.6.4.9), no gene assigned. KEGG R00155.
- orotate + succinate(2-) <-> (S)-dihydroorotate + fumarate(2-) in the intracellular. (S)-dihydroorotate:fumarate oxidoreductase (EC 1.3.98.1), encoded by Mpe_A2138 or MetaCyc_GHBE_2164_MONOMER. KEGG R01867.
- H2O + (S)-dihydroorotate <-> H(+) + N-carbamoyl-L-aspartate(2-) in the intracellular. (S)-dihydroorotate amidohydrolase (EC 3.5.2.3), encoded by Mpe_A0448 or Mpe_A0709 or MetaCyc_GHBE_454_MONOMER or MetaCyc_GHBE_717_MONOMER. KEGG R01993.
- orotate + a quinol <-> a quinone + (S)-dihydroorotate in the intracellular. (S)-dihydroorotate:quinone oxidoreductase (EC 1.3.5.2), encoded by Mpe_A2138. KEGG R01868.
- H(+) + NADH(2-) + orotate <-> (S)-dihydroorotate + NAD(+) in the intracellular. (S)-dihydroorotate:NAD+ oxidoreductase (EC 1.3.1.14, 1.3.3.2, 1.3.99.11), encoded by Mpe_A2138. KEGG R01869.
- H2O + (Z)-3-ureidoacrylate + NAD(+) <-> NADH(2-) + (Z)-3-ureidoacrylate peracid in the intracellular. R09981, no gene assigned. KEGG R09981.
- H2O + (Z)-3-ureidoacrylate peracid <-> H(+) + (Z)-3-aminoperacrylic acid + carbamate in the intracellular. (Z)-3-ureidoacrylate-peracid amidohydrolase (EC 3.5.1.-, 3.5.1.110), encoded by MetaCyc_GHBE_774_MONOMER. KEGG R09947.
- H2O + CMP <-> cytidine + phosphate in the intracellular. Cytidine-5'-monophosphate phosphohydrolase (EC 3.1.3.1, 3.1.3.2, 3.1.3.5), encoded by Mpe_A1252 or Mpe_A3141. KEGG R00511.
- H(+) + CMP + ADP <-> ATP + cytidine in the intracellular. ATP:cytidine 5'-phosphotransferase (EC 2.7.1.-, 2.7.1.48, 2.7.1.76), no gene assigned. KEGG R00513.
- H2O + dCMP(2-) <-> 2'-deoxycytidine + phosphate in the intracellular. 2'-Deoxycytidine 5'-monophosphate phosphohydrolase (EC 3.1.3.-, 3.1.3.5), encoded by Mpe_A1252 or Mpe_A3141. KEGG R01664.
- H(+) + pseudouridine 5'-phosphate(2-) + ADP <-> ATP + pseudouridine in the intracellular. ATP:pseudouridine 5'-phosphotransferase (EC 2.7.1.83), no gene assigned. KEGG R03315.
- H(+) + CDP + ATP <-> CTP(3-) + ADP in the intracellular. ATP:CDP phosphotransferase (EC 2.7.4.3, 2.7.4.6), encoded by Mpe_A2000 or MetaCyc_GHBE_2027_MONOMER. KEGG R00570.
- H2O + CTP(3-) <-> H(+) + CDP + phosphate in the intracellular. CTP phosphohydrolase (EC 3.1.3.2, 3.1.3.8, 3.1.4.16, 3.1.4.37, 3.6.1.15, 3.6.1.28, 3.6.1.3, 3.6.1.5, 3.6.1.6, 3.6.1.9, 3.6.3.44, 3.6.4.1, 3.6.4.12, 3.6.4.13, 3.6.4.2, 3.6.4.8, 3.6.4.9), no gene assigned. KEGG R00569.
- CDP + ADP <-> ATP + CMP in the intracellular. ATP:CMP phosphotransferase (EC 2.7.4.14, 2.7.4.25, 2.7.4.3), no gene assigned. KEGG R00512.
- H2O + CDP <-> H(+) + CMP + phosphate in the intracellular. CDP phosphohydrolase (EC 3.1.3.2, 3.1.3.31, 3.1.4.16, 3.1.4.37, 3.6.1.15, 3.6.1.5, 3.6.1.6, 3.6.1.9, 3.6.4.9), no gene assigned. KEGG R00514.

Subsystem: Pyrimidine metabolism